KBase model GCF_000008165.1: Inorganic Ion Transport and Metabolism
Organism: Bacillus anthracis str. Sterne
12 reactions and 21 genes.
The model file names no subsystems; reactions are grouped by the subsystem or pathway that their identifiers have in BiGG, VMH, KEGG or MetaCyc, so a group may be only a fragment of its pathway.

- H+ [extracellular space] + Nitrite [extracellular space] <=> H+ [cytosol] + Nitrite [cytosol]. nitrite transport in via proton symport, reversible, encoded by BAS1990 or BAS1222.
- H2O [cytosol] + ATP [cytosol] + Cd2+ [cytosol] => ADP [cytosol] + Phosphate [cytosol] + H+ [cytosol] + Cd2+ [extracellular space]. Cadmium-translocating P-type ATPase (EC 3.6.3.3, 3.6.3.46, 3.A.3.-.-), encoded by BAS0397 and BAS3575.
- O2 + FMNH2 + Sulfoacetate => H2O + Glyoxalate + FMN + H+ + Sulfite in the cytosol. FMNH2-dependent monooxygenase (sulfoacetate), encoded by BAS2711.
- H2O [cytosol] + ATP [cytosol] + Fe2+ [extracellular space] => ADP [cytosol] + Phosphate [cytosol] + H+ [cytosol] + Fe2+ [cytosol]. iron (II) transport via ABC system, encoded by BAS0679 and BAS4703 and BAS0678.
- H2O [cytosol] + ATP [cytosol] + Phosphate [extracellular space] <=> ADP [cytosol] + 2 Phosphate [cytosol] + H+ [cytosol]. phosphate-transporting ATPase (EC 3.6.3.27, 3.A.1.7.-, 7.3.2.1), encoded by BAS0683 and BAS4171 and BAS4173 and BAS0682 and BAS4174 and BAS0681 and BAS4172.
- H2O [cytosol] + ATP [cytosol] + Zn2+ [extracellular space] => ADP [cytosol] + Phosphate [cytosol] + Zn2+ [cytosol] + H+ [cytosol]. zinc transport via ABC system (EC 3.A.1.15.-, 7.2.2.s), encoded by BAS4182 and BAS4183 and BAS1889.
- H2O [cytosol] + ATP [cytosol] + K+ [extracellular space] => ADP [cytosol] + Phosphate [cytosol] + H+ [cytosol] + K+ [cytosol]. K(+)-importing ATPase (EC 3.6.3.10, 3.6.3.12, 7.2.2.d), encoded by BAS0704 or BAS0703 or BAS0705.
- O2 + Taurine + FMNH2 => H2O + FMN + H+ + Sulfite + Aminoacetaldehyde in the cytosol. FMN-dependent monooxygenase (taurine) (EC 1.14.14.5), encoded by BAS2711.
- H2O [cytosol] + ATP [cytosol] + fe3 [extracellular space] => ADP [cytosol] + Phosphate [cytosol] + H+ [cytosol] + fe3 [cytosol]. ATP phosphohydrolase (ferric-ion-transporting) (EC 3.6.3.30, 7.2.2.e), no gene assigned.
- H2O [cytosol] + ATP [cytosol] + Hg2+ [cytosol] => ADP [cytosol] + Phosphate [cytosol] + H+ [cytosol] + Hg2+ [extracellular space]. Mercury (Hg+2) ABC transporter, encoded by BAS0397 and BAS3575.
- O2 + FMNH2 + ethanesulfonate => H2O + FMN + H+ + Acetaldehyde + Sulfite in the cytosol. FMNH2-dependent monooxygenase (ethanesulfonate), encoded by BAS2711.
- O2 + FMNH2 + Isethionate => H2O + FMN + H+ + Sulfite + Glycolaldehyde in the cytosol. FMNH2-dependent monooxygenase (EC 1.14.14.5), encoded by BAS2711.

Genes: BAS1990, BAS1222, BAS0397, BAS3575, BAS2711, BAS0679, BAS4703, BAS0678, BAS0683, BAS4171, BAS4173, BAS0682, BAS4174, BAS0681, BAS4172, BAS4182, BAS4183, BAS1889, BAS0704, BAS0703, BAS0705